Lysine degradation in Pelobacter carbinolicus (strain DSM 2380 / Gra Bd 1)
Subsystem of Path2Models BMID000000141764, a genome-scale metabolic model of Pelobacter carbinolicus (strain DSM 2380 / Gra Bd 1). It holds 7 reactions and 7 genes.
The model assigns no subsystems; reactions are grouped by the KEGG pathway of their KEGG reaction, so a group may be only a fragment of its pathway. Arrows are two-way because the pipeline did not curate directions.

- 2 H(+) + 2-oxoadipate(2-) + Enzyme N6-(lipoyl)lysine <-> CO(2) + [Dihydrolipoyllysine-residue succinyltransferase] S-glutaryldihydrolipoyllysine in the intracellular. 2-Oxoadipate:lipoamde 2-oxidoreductase(decarboxylating and acceptor-succinylating) (EC 1.2.4.2), encoded by Pcar_2940.
- dihydrolipoylprotein + glutaryl-CoA(5-) <-> CoA + [Dihydrolipoyllysine-residue succinyltransferase] S-glutaryldihydrolipoyllysine in the intracellular. Glutaryl-CoA:dihydrolipoamide S-succinyltransferase (EC 2.3.1.61), encoded by Pcar_2941.
- H2O + L-saccharopine + NADP(+) <-> H(+) + 2-oxoglutarate + NADPH + L-lysinium(1+) in the intracellular. N6-(L-1,3-Dicarboxypropyl)-L-lysine:NADP+ oxidoreductase (L-lysine-forming) (EC 1.5.1.7, 1.5.1.8), encoded by Pcar_2095.
- H2O + L-saccharopine + NAD(+) <-> H(+) + NADH(2-) + 2-oxoglutarate + L-lysinium(1+) in the intracellular. N6-(L-1,3-Dicarboxypropyl)-L-lysine:NAD+ oxidoreductase (L-lysine-forming) (EC 1.5.1.7), encoded by Pcar_2095.
- L-lysinium(1+) <-> (3S)-3,6-diammoniohexanoate in the intracellular. L-Lysine 2,3-aminomutase (EC 5.4.3.2), encoded by Pcar_1401 or Pcar_2520.
- H2O + NAD(+) + 4-trimethylammoniobutanal <-> 2 H(+) + NADH(2-) + 4-(trimethylammonio)butanoate in the intracellular. 4-Trimethylammoniobutanal:NAD+ 1-oxidoreductase (EC 1.2.1.3, 1.2.1.47), encoded by Pcar_1496.
- H(+) + NADH(2-) + acetoacetyl-CoA(4-) <-> (S)-3-hydroxybutanoyl-CoA(4-) + NAD(+) in the intracellular. (S)-3-Hydroxybutanoyl-CoA:NAD+ oxidoreductase (EC 1.1.1.157, 1.1.1.211, 1.1.1.35), encoded by Pcar_0349.

Genes: Pcar_2095, Pcar_2940, Pcar_1401, Pcar_2520, Pcar_1496, Pcar_2941, Pcar_0349